One subsystem of SRR9206220.asm1 (Gibbons-Lab/2021_microbiome_course_data), a genome-scale metabolic model of an organism or community that the file does not name: 9 reactions and 14 genes.
The model file names no subsystems; reactions are grouped by the subsystem or pathway that their identifiers have in BiGG, VMH, KEGG or MetaCyc, so a group may be only a fragment of its pathway.

- L-Alanine ⇌ D-Alanine in the cytosol. Alanine racemase (EC 5.1.1.1), encoded by k141_2487_1 or k141_821_4.
- 2-Oxoglutarate + L-Alanine ⇌ L-Glutamate + Pyruvate in the cytosol. L-alanine transaminase (EC 2.6.1.2), encoded by k141_1581_2 or k141_445_1 or k141_984_4.
- 2-Oxoglutarate + L-Aspartate ⇌ L-Glutamate + Oxaloacetate in the cytosol. Aspartate transaminase (EC 2.6.1.1), encoded by k141_1581_2 or k141_1763_1 or k141_445_1 or k141_542_2 or k141_984_4.
- L-Asparagine + H2O → L-Aspartate + Ammonium in the periplasm. L-asparaginase (EC 3.5.1.1, 3.5.1.38, 3.5.5.4), encoded by k141_1021_2 or k141_117_1.
- L-Asparagine + H2O → L-Aspartate + Ammonium in the cytosol. L-asparaginase (EC 3.5.1.1, 3.5.1.38, 3.5.5.4), encoded by k141_1021_2 or k141_117_1 or k141_2255_1.
- L-Aspartate + ATP + L-Glutamine + H2O → AMP + L-Asparagine + L-Glutamate + H+ + Diphosphate in the cytosol. Asparagine synthase (glutamine-hydrolysing) (EC 6.3.5.4), encoded by k141_2255_1 or k141_437_1.
- L-Aspartate + ATP + Ammonium → AMP + L-Asparagine + H+ + Diphosphate in the cytosol. Asparagine synthetase (EC 6.3.1.1, 6.3.5.4), encoded by k141_1021_2 or k141_1241_3 or k141_437_1.
- L-Aspartate + H2O + O2 → Hydrogen peroxide + Ammonium + Oxaloacetate in the cytosol. L-aspartate oxidase (EC 1.4.3.16, 1.4.3.2), encoded by k141_1667_3.
- L-Aspartate → Fumarate + Ammonium in the cytosol. L-aspartase (EC 4.3.1.1), encoded by k141_1860_1.

Genes: k141_2487_1, k141_821_4, k141_1581_2, k141_445_1, k141_984_4, k141_1021_2, k141_117_1, k141_2255_1, k141_437_1, k141_1241_3, k141_1667_3, k141_1860_1, k141_1763_1, k141_542_2

Subsystem: Alanine and Aspartate Metabolism